One subsystem of AGORA2 Helicobacter pylori HP260ASii, a genome-scale metabolic model of Helicobacter pylori HP260ASii, version 2.01: 22 reactions and 20 genes.
Reactions are grouped by the subsystem they have in other AGORA2 strains.

reaction | equation | compartment | EC | gene rule | PMID
alcohol dehydrogenase (ethanol) | Ethanol + NAD+ <=> Acetaldehyde + H+ + NADH | cytoplasm | 1.1.1.1, 1.1.1.71 | HMPREF1450_RS10015 or HMPREF1450_RS07255 or HMPREF1450_RS10015 or HMPREF1450_RS07255 | -
Aldehyde Dehydrogenase (Acetaldehyde, NAD) | Acetaldehyde + H2O + NAD+ => Acetate + 2 H+ + NADH | cytoplasm | 1.2.1.3, 1.2.1.5 | WP_001952700.1 | -
Enolase | D-Glycerate 2-phosphate <=> H2O + Phosphoenolpyruvate | cytoplasm | 4.2.1.11 | 1159078.3.1478_3.peg | -
Fructose-Bisphosphate Aldolase | D-Fructose 1,6-bisphosphate <=> Dihydroxyacetone phosphate + Glyceraldehyde 3-phosphate | cytoplasm | 4.1.2.13 | 1159078.3.1456_5.peg | -
Triose-Phosphate Isomerase | Dihydroxyacetone phosphate <=> Glyceraldehyde 3-phosphate | cytoplasm | 5.3.1.1 | 1159078.3.1438_45.peg | -
Glyceraldehyde-3-Phosphate Dehydrogenase | Glyceraldehyde 3-phosphate + NAD+ + phosphate <=> 3-Phospho-D-glyceroyl phosphate + H+ + NADH | cytoplasm | 1.2.1.12, 1.2.1.59 | 1159078.3.1051_11.peg or 1159078.3.829_11.peg | -
Diphosphoglyceromutase | 3-Phospho-D-glyceroyl phosphate <=> 2,3-bisphosphonato-D-glycerate(5-) + H+ | cytoplasm | 5.4.2.4 | HMPREF1450_RS05400 | -
Phosphoglycerate Kinase | 3-Phospho-D-glycerate + ATP <=> 3-Phospho-D-glyceroyl phosphate + ADP | cytoplasm | 2.7.2.3 | 1159078.3.830_30.peg | -
Fructose-Bisphosphatase | D-Fructose 1,6-bisphosphate + H2O => D-Fructose 6-phosphate + phosphate | cytoplasm | 3.1.3.11 | 1159078.3.761_8.peg | -
beta-D-Glucose 6-phosphate ketol-isomerase | beta-D-glucose 6-phosphate <=> D-Fructose 6-phosphate | cytoplasm | 5.3.1.9 | HMPREF1450_RS07535 or WP_000957661.1 | -
Glucose-6-Phosphate Isomerase | D-Glucose 6-phosphate <=> D-Fructose 6-phosphate | cytoplasm | 5.3.1.9 | 1159078.3.373_27.peg | -
Hexokinase (D-Glucose:ATP) | ATP + D-glucose => ADP + D-Glucose 6-phosphate + H+ | cytoplasm | 2.7.1.1, 2.7.1.2 | WP_001126930.1 or HMPREF1450_RS07260 | -
alpha-D-Glucose 6-phosphate ketol-isomerase | D-Glucose 6-phosphate <=> beta-D-glucose 6-phosphate | cytoplasm | 5.3.1.9 | WP_000957661.1 or HMPREF1450_RS07535 | -
Phosphoglucomutase | D-Glucose 1-phosphate <=> D-Glucose 6-phosphate | cytoplasm | 5.4.2.2, 5.4.2.5, 5.4.2.8 | HMPREF1450_RS05400 | -
ATPD-glucose 6-phosphotransferase | ATP + beta D-glucose => ADP + beta-D-glucose 6-phosphate + H+ | cytoplasm | 2.7.1.1 | HMPREF1450_RS07260 or WP_001126930.1 | -
Phosphofructokinase | ATP + D-Tagatose 6-phosphate => ADP + H+ + D-Tagatose 1,6-biphosphate | cytoplasm | 2.7.1.11 | WP_001952459.1 | -
Phosphoglycerate Mutase | D-Glycerate 2-phosphate <=> 3-Phospho-D-glycerate | cytoplasm | 5.4.2.1, 5.4.2.11, 5.4.2.12 | 1159078.3.51_34.peg | -
phosphoenolpyruvate synthase | ATP + H2O + Pyruvate => AMP + 2 H+ + Phosphoenolpyruvate + phosphate | cytoplasm | 2.7.9.2 | WP_001269165.1 or HMPREF1450_RS06255 | -
D-Glyceraldehyde:NAD+ Oxidoreductase Ec:1.2.1.3 | D-Glyceraldehyde + H2O + NAD+ <=> D-glycerate + 2 H+ + NADH | cytoplasm | 1.2.1.3 | WP_001952700.1 | -
pyruvate dehydrogenase (lipoamide) | H+ + lipoamide + Pyruvate => S-Acetyldihydrolipoamide + CO2 | cytoplasm | 1.2.4.1 | - | -
pyruvate dehydrogenase (dihydrolipoamide) reversible | S-Acetyldihydrolipoamide + CoA <=> Acetyl-CoA + dihydrolipoamide | cytoplasm | 2.3.1.12 | - | -
pyruvate dehydrogenase (dihydrolipoamide dehydrogenase) | dihydrolipoamide + NAD+ => H+ + lipoamide + NADH | cytoplasm | 1.8.1.4 | - | -

Subsystem: Glycolysis/gluconeogenesis